One subsystem of iEZ481_Citrat-MOPS (JuBiotech/Supplement_to_Heinzel_et_al._MaxEnt_2024), a genome-scale metabolic model of an organism or community that the file does not name: 15 reactions and 15 genes.

1. ilvBN_val
   2 pyr → co2 + alac-S  (cytoplasm)
   Genes: ilvBN_val

2. ilvC_val
   h + nadph + alac-S → nadp + 23dhmb  (cytoplasm)
   Genes: ilvC_val

3. ilvD_val
   23dhmb → h2o + 3mob  (cytoplasm)
   Genes: ilvD_val

4. ilvE_val
   glu-L + 3mob ⇌ akg + val-L  (cytoplasm)
   Genes: ilvE_val

5. ilvE_ile
   glu-L + 3mop ⇌ akg + ile-L  (cytoplasm)
   Genes: ilvE_ile

6. leuA
   h2o + accoa + 3mob → coa + 3c3hmp  (cytoplasm)
   Genes: leuA

7. leuE
   3c3hmp ⇌ h2o + 2ippm  (cytoplasm)
   Genes: leuE

8. leuCD
   h2o + 2ippm ⇌ 3c2hmp  (cytoplasm)
   Genes: leuCD

9. leuB
   nad + 3c2hmp → h + nadh + 3c4mop  (cytoplasm)
   Genes: leuB

10. leuP
   3c4mop → co2 + 4mop  (cytoplasm)
   Genes: leuP

11. ilvE
   glu-L + 4mop → akg + leu-L  (cytoplasm)
   Genes: ilvE

12. ilvA_ile
   thr-L → nh3 + 2obut  (cytoplasm)
   Genes: ilvA_ile

13. ilvBN_ile
   pyr + 2obut → co2 + 2ahbut  (cytoplasm)
   Genes: ilvBN_ile

14. ilvC_ile
   h + nadph + 2ahbut → nadp + 23dhmp  (cytoplasm)
   Genes: ilvC_ile

15. ilvD_ile
   23dhmp ⇌ h2o + 3mop  (cytoplasm)
   Genes: ilvD_ile

Subsystem: Valine Leucine and Isoleucine Metabolism